Central Metabolism in an organism or community that the file does not name
Subsystem of SRR9220364.asm1 (Gibbons-Lab/2021_microbiome_course_data), a genome-scale metabolic model of an organism or community that the file does not name. It holds 3 reactions and 3 genes.
The model file names no subsystems; reactions are grouped by the subsystem or pathway that their identifiers have in BiGG, VMH, KEGG or MetaCyc, so a group may be only a fragment of its pathway.

1. 1,3-propanediol dehydrogenase, EC 1.1.1.202
   3-Hydroxypropanal + H+ + NADH ⇌ 1,3-Propanediol + NAD+  (cytosol)
   Genes: k141_24_33

2. Fumarate reductase / succinate dehydrogenase (irreversible) (periplasmic, membrane potential dissipating)
   2 H+ [periplasm] + Menaquinone 8 [cytosol] + Succinate [cytosol] → Fumarate [cytosol] + 2 H+ [cytosol] + Menaquinol 8 [cytosol]
   Genes: k141_9_150

3. Pyruvate,phosphate dikinase., EC 2.7.9.1
   ATP + Phosphate + Pyruvate → AMP + H+ + Phosphoenolpyruvate + Diphosphate  (cytosol)
   Genes: k141_24_278

Genes: k141_24_33, k141_9_150, k141_24_278